One subsystem of CHOtestFastaAA_SEED_model (natJimenez/eukaryo_methods), a genome-scale metabolic model of an organism or community that the file does not name: 3 reactions and 1 gene.
The model file names no subsystems; reactions are grouped by the subsystem or pathway that their identifiers have in BiGG, VMH, KEGG or MetaCyc, so a group may be only a fragment of its pathway.

- NADPH + H+ + Geranylgeranyl diphosphate → NADP + Dihydrogeranylgeranyl diphosphate in the stroma_0. dihydrogeranylgeranyl-diphosphate:NADP+ oxidoreductase (EC 1.3.1.-), encoded by EGV94705.1.
- NADPH + H+ + Dihydrogeranylgeranyl diphosphate → NADP + Tetrahydrogeranylgeranyl diphosphate in the stroma_0. tetrahydrogeranylgeranyl-diphosphate:NADP+ oxidoreductase (EC 1.3.1.-), encoded by EGV94705.1.
- NADPH + H+ + Tetrahydrogeranylgeranyl diphosphate → NADP + Phytyl diphosphate in the stroma_0. phytyl-diphosphate:NADP+ oxidoreductase (EC 1.3.1.-), encoded by EGV94705.1.

Subsystem: phytyl diphosphate biosynthesis